Eicosanoid metabolism in Homo sapiens
Subsystem of ecModel (SysBioChalmers/EnzymeConstrained_humanModels), a genome-scale metabolic model of Homo sapiens. It holds 90 reactions and 16 genes.

- O2 + omega-COOH-dinor-LTE4-CoA → pmet_RE3580X in the peroxisome. Acyl Coenzyme A Oxidase (arm), encoded by ACAA1 or ACOX3 or ACOX1.
- 1.8769e-05 prot_P09110 [extracellular] + pmet_RE3580X [peroxisome] → 18-COOH-(16E)-dinor-LTE5-CoA [peroxisome] + H2O2 [peroxisome]. Acyl Coenzyme A Oxidase (No1), encoded by ACAA1.
- 12.8601 prot_O15254 [extracellular] + pmet_RE3580X [peroxisome] → 18-COOH-(16E)-dinor-LTE5-CoA [peroxisome] + H2O2 [peroxisome]. Acyl Coenzyme A Oxidase (No2), encoded by ACOX3.
- 12.8601 prot_Q15067 [extracellular] + pmet_RE3580X [peroxisome] → 18-COOH-(16E)-dinor-LTE5-CoA [peroxisome] + H2O2 [peroxisome]. Acyl Coenzyme A Oxidase (No3), encoded by ACOX1.
- H2O + LTD4 → glycine + leukotriene E4 in the cytosol. HMR_8552, no gene assigned.
- glycine + leukotriene E4 → H2O + LTD4 in the cytosol. (reversible), no gene assigned.
- (13E)-11alpha-hydroxy-9,15-dioxoprost-13-enoate + H+ + NADPH → pmet_HMR_8546 in the cytosol. (arm), encoded by DHRS4 or CBR1 or CBR3.
- 1.5518e-06 prot_Q9BTZ2 [extracellular] + pmet_HMR_8546 [cytosol] → NADP+ [cytosol] + prostaglandin E1 [cytosol]. (No1), encoded by DHRS4.
- NADP+ + prostaglandin E1 → pmet_HMR_8546_REV in the cytosol. (reversible) (arm), encoded by DHRS4 or CBR1 or CBR3.
- 1.1431e-06 prot_Q9BTZ2 [extracellular] + pmet_HMR_8546_REV [cytosol] → (13E)-11alpha-hydroxy-9,15-dioxoprost-13-enoate [cytosol] + H+ [cytosol] + NADPH [cytosol]. (reversible) (No1), encoded by DHRS4.
- 1.1431e-06 prot_P16152 [extracellular] + pmet_HMR_8546_REV [cytosol] → (13E)-11alpha-hydroxy-9,15-dioxoprost-13-enoate [cytosol] + H+ [cytosol] + NADPH [cytosol]. (reversible) (No2), encoded by CBR1.
- 1.1431e-06 prot_O75828 [extracellular] + pmet_HMR_8546_REV [cytosol] → (13E)-11alpha-hydroxy-9,15-dioxoprost-13-enoate [cytosol] + H+ [cytosol] + NADPH [cytosol]. (reversible) (No3), encoded by CBR3.
- 1.5518e-06 prot_P16152 [extracellular] + pmet_HMR_8546 [cytosol] → NADP+ [cytosol] + prostaglandin E1 [cytosol]. (No2), encoded by CBR1.
- 1.5518e-06 prot_O75828 [extracellular] + pmet_HMR_8546 [cytosol] → NADP+ [cytosol] + prostaglandin E1 [cytosol]. (No3), encoded by CBR3.
- H2O + leukotriene C4 → pmet_HMR_8548 in the endoplasmic reticulum. (arm), encoded by GGT1 or GGT7.
- 2.4155e-07 prot_P19440 [extracellular] + pmet_HMR_8548 [endoplasmic reticulum] → glutamate [endoplasmic reticulum] + LTD4 [endoplasmic reticulum]. (No1), encoded by GGT1.
- glutamate + LTD4 → pmet_HMR_8548_REV in the endoplasmic reticulum. (reversible) (arm), encoded by GGT1 or GGT7.
- 2.4155e-07 prot_P19440 [extracellular] + pmet_HMR_8548_REV [endoplasmic reticulum] → H2O [endoplasmic reticulum] + leukotriene C4 [endoplasmic reticulum]. (reversible) (No1), encoded by GGT1.
- 2.4155e-07 prot_Q9UJ14 [extracellular] + pmet_HMR_8548_REV [endoplasmic reticulum] → H2O [endoplasmic reticulum] + leukotriene C4 [endoplasmic reticulum]. (reversible) (No2), encoded by GGT7.
- 2.4155e-07 prot_Q9UJ14 [extracellular] + pmet_HMR_8548 [endoplasmic reticulum] → glutamate [endoplasmic reticulum] + LTD4 [endoplasmic reticulum]. (No2), encoded by GGT7.
- prostaglandin E2 → pmet_HMR_8560 in the endoplasmic reticulum. (arm), encoded by PTGES3 or PTGES2 or PTGES.
- 3.7037e-06 prot_Q15185 [extracellular] + pmet_HMR_8560 [endoplasmic reticulum] → prostaglandin H2 [endoplasmic reticulum]. (No1), encoded by PTGES3.
- prostaglandin H2 → pmet_HMR_8560_REV in the endoplasmic reticulum. (reversible) (arm), encoded by PTGES3 or PTGES2 or PTGES.
- 5.5556e-06 prot_Q15185 [extracellular] + pmet_HMR_8560_REV [endoplasmic reticulum] → prostaglandin E2 [endoplasmic reticulum]. (reversible) (No1), encoded by PTGES3.
- 5.5556e-06 prot_Q9H7Z7 [extracellular] + pmet_HMR_8560_REV [endoplasmic reticulum] → prostaglandin E2 [endoplasmic reticulum]. (reversible) (No2), encoded by PTGES2.
- 5.5556e-06 prot_O14684 [extracellular] + pmet_HMR_8560_REV [endoplasmic reticulum] → prostaglandin E2 [endoplasmic reticulum]. (reversible) (No3), encoded by PTGES.
- 3.7037e-06 prot_Q9H7Z7 [extracellular] + pmet_HMR_8560 [endoplasmic reticulum] → prostaglandin H2 [endoplasmic reticulum]. (No2), encoded by PTGES2.
- 3.7037e-06 prot_O14684 [extracellular] + pmet_HMR_8560 [endoplasmic reticulum] → prostaglandin H2 [endoplasmic reticulum]. (No3), encoded by PTGES.
- 6,7-dihydro-5-oxo-12-epi-LTB4 + ATP + CoA → pmet_RE3335M in the mitochondria. Long-Chain-Fatty-Acid- Coenzyme A Ligase (arm), encoded by ACSL4 or ACSL3 or ACSL1 or ACSL5.
- 0.0095785 prot_O60488 [extracellular] + pmet_RE3335M [mitochondria] → 5-oxo-12(R)-hydroxy-eicosa-(8E,10E,14Z)-trienoyl-CoA [mitochondria] + AMP [mitochondria] + PPi [mitochondria]. Long-Chain-Fatty-Acid- Coenzyme A Ligase (No1), encoded by ACSL4.
- 5-oxo-12(R)-hydroxy-eicosa-(8E,10E,14Z)-trienoyl-CoA + AMP + PPi → pmet_RE3335M_REV in the mitochondria. Long-Chain-Fatty-Acid- Coenzyme A Ligase (reversible) (arm), encoded by ACSL4 or ACSL3 or ACSL1 or ACSL5.
- 0.00023148 prot_O60488 [extracellular] + pmet_RE3335M_REV [mitochondria] → 6,7-dihydro-5-oxo-12-epi-LTB4 [mitochondria] + ATP [mitochondria] + CoA [mitochondria]. Long-Chain-Fatty-Acid- Coenzyme A Ligase (reversible) (No1), encoded by ACSL4.
- 0.00023148 prot_O95573 [extracellular] + pmet_RE3335M_REV [mitochondria] → 6,7-dihydro-5-oxo-12-epi-LTB4 [mitochondria] + ATP [mitochondria] + CoA [mitochondria]. Long-Chain-Fatty-Acid- Coenzyme A Ligase (reversible) (No2), encoded by ACSL3.
- 0.00023148 prot_P33121 [extracellular] + pmet_RE3335M_REV [mitochondria] → 6,7-dihydro-5-oxo-12-epi-LTB4 [mitochondria] + ATP [mitochondria] + CoA [mitochondria]. Long-Chain-Fatty-Acid- Coenzyme A Ligase (reversible) (No3), encoded by ACSL1.
- 0.00023148 prot_Q9ULC5 [extracellular] + pmet_RE3335M_REV [mitochondria] → 6,7-dihydro-5-oxo-12-epi-LTB4 [mitochondria] + ATP [mitochondria] + CoA [mitochondria]. Long-Chain-Fatty-Acid- Coenzyme A Ligase (reversible) (No4), encoded by ACSL5.
- 0.0095785 prot_O95573 [extracellular] + pmet_RE3335M [mitochondria] → 5-oxo-12(R)-hydroxy-eicosa-(8E,10E,14Z)-trienoyl-CoA [mitochondria] + AMP [mitochondria] + PPi [mitochondria]. Long-Chain-Fatty-Acid- Coenzyme A Ligase (No2), encoded by ACSL3.
- 0.0095785 prot_P33121 [extracellular] + pmet_RE3335M [mitochondria] → 5-oxo-12(R)-hydroxy-eicosa-(8E,10E,14Z)-trienoyl-CoA [mitochondria] + AMP [mitochondria] + PPi [mitochondria]. Long-Chain-Fatty-Acid- Coenzyme A Ligase (No3), encoded by ACSL1.
- 0.0095785 prot_Q9ULC5 [extracellular] + pmet_RE3335M [mitochondria] → 5-oxo-12(R)-hydroxy-eicosa-(8E,10E,14Z)-trienoyl-CoA [mitochondria] + AMP [mitochondria] + PPi [mitochondria]. Long-Chain-Fatty-Acid- Coenzyme A Ligase (No4), encoded by ACSL5.
- 6,7-dihydro-5-oxo-12-epi-LTB4 + ATP + CoA → pmet_RE3335R in the endoplasmic reticulum. Long-Chain-Fatty-Acid- Coenzyme A Ligase (arm), encoded by ACSL4 or ACSL3 or ACSL1 or ACSL5.
- 0.0095785 prot_O60488 [extracellular] + pmet_RE3335R [endoplasmic reticulum] → 5-oxo-12(R)-hydroxy-eicosa-(8E,10E,14Z)-trienoyl-CoA [endoplasmic reticulum] + AMP [endoplasmic reticulum] + PPi [endoplasmic reticulum]. Long-Chain-Fatty-Acid- Coenzyme A Ligase (No1), encoded by ACSL4.
- 5-oxo-12(R)-hydroxy-eicosa-(8E,10E,14Z)-trienoyl-CoA + AMP + PPi → pmet_RE3335R_REV in the endoplasmic reticulum. Long-Chain-Fatty-Acid- Coenzyme A Ligase (reversible) (arm), encoded by ACSL4 or ACSL3 or ACSL1 or ACSL5.
- 0.00023148 prot_O60488 [extracellular] + pmet_RE3335R_REV [endoplasmic reticulum] → 6,7-dihydro-5-oxo-12-epi-LTB4 [endoplasmic reticulum] + ATP [endoplasmic reticulum] + CoA [endoplasmic reticulum]. Long-Chain-Fatty-Acid- Coenzyme A Ligase (reversible) (No1), encoded by ACSL4.
- 0.00023148 prot_O95573 [extracellular] + pmet_RE3335R_REV [endoplasmic reticulum] → 6,7-dihydro-5-oxo-12-epi-LTB4 [endoplasmic reticulum] + ATP [endoplasmic reticulum] + CoA [endoplasmic reticulum]. Long-Chain-Fatty-Acid- Coenzyme A Ligase (reversible) (No2), encoded by ACSL3.
- 0.00023148 prot_P33121 [extracellular] + pmet_RE3335R_REV [endoplasmic reticulum] → 6,7-dihydro-5-oxo-12-epi-LTB4 [endoplasmic reticulum] + ATP [endoplasmic reticulum] + CoA [endoplasmic reticulum]. Long-Chain-Fatty-Acid- Coenzyme A Ligase (reversible) (No3), encoded by ACSL1.
- 0.00023148 prot_Q9ULC5 [extracellular] + pmet_RE3335R_REV [endoplasmic reticulum] → 6,7-dihydro-5-oxo-12-epi-LTB4 [endoplasmic reticulum] + ATP [endoplasmic reticulum] + CoA [endoplasmic reticulum]. Long-Chain-Fatty-Acid- Coenzyme A Ligase (reversible) (No4), encoded by ACSL5.
- 0.0095785 prot_O95573 [extracellular] + pmet_RE3335R [endoplasmic reticulum] → 5-oxo-12(R)-hydroxy-eicosa-(8E,10E,14Z)-trienoyl-CoA [endoplasmic reticulum] + AMP [endoplasmic reticulum] + PPi [endoplasmic reticulum]. Long-Chain-Fatty-Acid- Coenzyme A Ligase (No2), encoded by ACSL3.
- 0.0095785 prot_P33121 [extracellular] + pmet_RE3335R [endoplasmic reticulum] → 5-oxo-12(R)-hydroxy-eicosa-(8E,10E,14Z)-trienoyl-CoA [endoplasmic reticulum] + AMP [endoplasmic reticulum] + PPi [endoplasmic reticulum]. Long-Chain-Fatty-Acid- Coenzyme A Ligase (No3), encoded by ACSL1.
- 0.0095785 prot_Q9ULC5 [extracellular] + pmet_RE3335R [endoplasmic reticulum] → 5-oxo-12(R)-hydroxy-eicosa-(8E,10E,14Z)-trienoyl-CoA [endoplasmic reticulum] + AMP [endoplasmic reticulum] + PPi [endoplasmic reticulum]. Long-Chain-Fatty-Acid- Coenzyme A Ligase (No4), encoded by ACSL5.
- 6,7-dihydro-5-oxo-12-epi-LTB4 + ATP + CoA → pmet_RE3335X in the peroxisome. Long-Chain-Fatty-Acid- Coenzyme A Ligase (arm), encoded by ACSL4 or ACSL3 or ACSL1 or ACSL5.
- 0.0095785 prot_O60488 [extracellular] + pmet_RE3335X [peroxisome] → 5-oxo-12(R)-hydroxy-eicosa-(8E,10E,14Z)-trienoyl-CoA [peroxisome] + AMP [peroxisome] + PPi [peroxisome]. Long-Chain-Fatty-Acid- Coenzyme A Ligase (No1), encoded by ACSL4.
- 5-oxo-12(R)-hydroxy-eicosa-(8E,10E,14Z)-trienoyl-CoA + AMP + PPi → pmet_RE3335X_REV in the peroxisome. Long-Chain-Fatty-Acid- Coenzyme A Ligase (reversible) (arm), encoded by ACSL4 or ACSL3 or ACSL1 or ACSL5.
- 0.00023148 prot_O60488 [extracellular] + pmet_RE3335X_REV [peroxisome] → 6,7-dihydro-5-oxo-12-epi-LTB4 [peroxisome] + ATP [peroxisome] + CoA [peroxisome]. Long-Chain-Fatty-Acid- Coenzyme A Ligase (reversible) (No1), encoded by ACSL4.
- 0.00023148 prot_O95573 [extracellular] + pmet_RE3335X_REV [peroxisome] → 6,7-dihydro-5-oxo-12-epi-LTB4 [peroxisome] + ATP [peroxisome] + CoA [peroxisome]. Long-Chain-Fatty-Acid- Coenzyme A Ligase (reversible) (No2), encoded by ACSL3.
- 0.00023148 prot_P33121 [extracellular] + pmet_RE3335X_REV [peroxisome] → 6,7-dihydro-5-oxo-12-epi-LTB4 [peroxisome] + ATP [peroxisome] + CoA [peroxisome]. Long-Chain-Fatty-Acid- Coenzyme A Ligase (reversible) (No3), encoded by ACSL1.
- 0.00023148 prot_Q9ULC5 [extracellular] + pmet_RE3335X_REV [peroxisome] → 6,7-dihydro-5-oxo-12-epi-LTB4 [peroxisome] + ATP [peroxisome] + CoA [peroxisome]. Long-Chain-Fatty-Acid- Coenzyme A Ligase (reversible) (No4), encoded by ACSL5.
- 0.0095785 prot_O95573 [extracellular] + pmet_RE3335X [peroxisome] → 5-oxo-12(R)-hydroxy-eicosa-(8E,10E,14Z)-trienoyl-CoA [peroxisome] + AMP [peroxisome] + PPi [peroxisome]. Long-Chain-Fatty-Acid- Coenzyme A Ligase (No2), encoded by ACSL3.
- 0.0095785 prot_P33121 [extracellular] + pmet_RE3335X [peroxisome] → 5-oxo-12(R)-hydroxy-eicosa-(8E,10E,14Z)-trienoyl-CoA [peroxisome] + AMP [peroxisome] + PPi [peroxisome]. Long-Chain-Fatty-Acid- Coenzyme A Ligase (No3), encoded by ACSL1.
- 0.0095785 prot_Q9ULC5 [extracellular] + pmet_RE3335X [peroxisome] → 5-oxo-12(R)-hydroxy-eicosa-(8E,10E,14Z)-trienoyl-CoA [peroxisome] + AMP [peroxisome] + PPi [peroxisome]. Long-Chain-Fatty-Acid- Coenzyme A Ligase (No4), encoded by ACSL5.
- 10,11-dihydro-12-epi-LTB4 + ATP + CoA → pmet_RE3446M in the mitochondria. Long-Chain-Fatty-Acid- Coenzyme A Ligase (arm), encoded by ACSL4 or ACSL3 or ACSL1 or ACSL5.
- 0.0095785 prot_O60488 [extracellular] + pmet_RE3446M [mitochondria] → 10,11-dihydro-LTB4-CoA [mitochondria] + AMP [mitochondria] + PPi [mitochondria]. Long-Chain-Fatty-Acid- Coenzyme A Ligase (No1), encoded by ACSL4.
- 10,11-dihydro-LTB4-CoA + AMP + PPi → pmet_RE3446M_REV in the mitochondria. Long-Chain-Fatty-Acid- Coenzyme A Ligase (reversible) (arm), encoded by ACSL4 or ACSL3 or ACSL1 or ACSL5.
- 0.00023148 prot_O60488 [extracellular] + pmet_RE3446M_REV [mitochondria] → 10,11-dihydro-12-epi-LTB4 [mitochondria] + ATP [mitochondria] + CoA [mitochondria]. Long-Chain-Fatty-Acid- Coenzyme A Ligase (reversible) (No1), encoded by ACSL4.
- 0.00023148 prot_O95573 [extracellular] + pmet_RE3446M_REV [mitochondria] → 10,11-dihydro-12-epi-LTB4 [mitochondria] + ATP [mitochondria] + CoA [mitochondria]. Long-Chain-Fatty-Acid- Coenzyme A Ligase (reversible) (No2), encoded by ACSL3.
- 0.00023148 prot_P33121 [extracellular] + pmet_RE3446M_REV [mitochondria] → 10,11-dihydro-12-epi-LTB4 [mitochondria] + ATP [mitochondria] + CoA [mitochondria]. Long-Chain-Fatty-Acid- Coenzyme A Ligase (reversible) (No3), encoded by ACSL1.
- 0.00023148 prot_Q9ULC5 [extracellular] + pmet_RE3446M_REV [mitochondria] → 10,11-dihydro-12-epi-LTB4 [mitochondria] + ATP [mitochondria] + CoA [mitochondria]. Long-Chain-Fatty-Acid- Coenzyme A Ligase (reversible) (No4), encoded by ACSL5.
- 0.0095785 prot_O95573 [extracellular] + pmet_RE3446M [mitochondria] → 10,11-dihydro-LTB4-CoA [mitochondria] + AMP [mitochondria] + PPi [mitochondria]. Long-Chain-Fatty-Acid- Coenzyme A Ligase (No2), encoded by ACSL3.
- 0.0095785 prot_P33121 [extracellular] + pmet_RE3446M [mitochondria] → 10,11-dihydro-LTB4-CoA [mitochondria] + AMP [mitochondria] + PPi [mitochondria]. Long-Chain-Fatty-Acid- Coenzyme A Ligase (No3), encoded by ACSL1.
- 0.0095785 prot_Q9ULC5 [extracellular] + pmet_RE3446M [mitochondria] → 10,11-dihydro-LTB4-CoA [mitochondria] + AMP [mitochondria] + PPi [mitochondria]. Long-Chain-Fatty-Acid- Coenzyme A Ligase (No4), encoded by ACSL5.
- ATP + CoA + 10,11-dihydro-12-epi-LTB4 → pmet_RE3446R in the endoplasmic reticulum. Long-Chain-Fatty-Acid- Coenzyme A Ligase (arm), encoded by ACSL4 or ACSL3 or ACSL1 or ACSL5.
- 0.0095785 prot_O60488 [extracellular] + pmet_RE3446R [endoplasmic reticulum] → 10,11-dihydro-LTB4-CoA [endoplasmic reticulum] + AMP [endoplasmic reticulum] + PPi [endoplasmic reticulum]. Long-Chain-Fatty-Acid- Coenzyme A Ligase (No1), encoded by ACSL4.
- 10,11-dihydro-LTB4-CoA + AMP + PPi → pmet_RE3446R_REV in the endoplasmic reticulum. Long-Chain-Fatty-Acid- Coenzyme A Ligase (reversible) (arm), encoded by ACSL4 or ACSL3 or ACSL1 or ACSL5.
- 0.00023148 prot_O60488 [extracellular] + pmet_RE3446R_REV [endoplasmic reticulum] → ATP [endoplasmic reticulum] + CoA [endoplasmic reticulum] + 10,11-dihydro-12-epi-LTB4 [endoplasmic reticulum]. Long-Chain-Fatty-Acid- Coenzyme A Ligase (reversible) (No1), encoded by ACSL4.
- 0.00023148 prot_O95573 [extracellular] + pmet_RE3446R_REV [endoplasmic reticulum] → ATP [endoplasmic reticulum] + CoA [endoplasmic reticulum] + 10,11-dihydro-12-epi-LTB4 [endoplasmic reticulum]. Long-Chain-Fatty-Acid- Coenzyme A Ligase (reversible) (No2), encoded by ACSL3.
- 0.00023148 prot_P33121 [extracellular] + pmet_RE3446R_REV [endoplasmic reticulum] → ATP [endoplasmic reticulum] + CoA [endoplasmic reticulum] + 10,11-dihydro-12-epi-LTB4 [endoplasmic reticulum]. Long-Chain-Fatty-Acid- Coenzyme A Ligase (reversible) (No3), encoded by ACSL1.
- 0.00023148 prot_Q9ULC5 [extracellular] + pmet_RE3446R_REV [endoplasmic reticulum] → ATP [endoplasmic reticulum] + CoA [endoplasmic reticulum] + 10,11-dihydro-12-epi-LTB4 [endoplasmic reticulum]. Long-Chain-Fatty-Acid- Coenzyme A Ligase (reversible) (No4), encoded by ACSL5.
- 0.0095785 prot_O95573 [extracellular] + pmet_RE3446R [endoplasmic reticulum] → 10,11-dihydro-LTB4-CoA [endoplasmic reticulum] + AMP [endoplasmic reticulum] + PPi [endoplasmic reticulum]. Long-Chain-Fatty-Acid- Coenzyme A Ligase (No2), encoded by ACSL3.
- 0.0095785 prot_P33121 [extracellular] + pmet_RE3446R [endoplasmic reticulum] → 10,11-dihydro-LTB4-CoA [endoplasmic reticulum] + AMP [endoplasmic reticulum] + PPi [endoplasmic reticulum]. Long-Chain-Fatty-Acid- Coenzyme A Ligase (No3), encoded by ACSL1.
- 0.0095785 prot_Q9ULC5 [extracellular] + pmet_RE3446R [endoplasmic reticulum] → 10,11-dihydro-LTB4-CoA [endoplasmic reticulum] + AMP [endoplasmic reticulum] + PPi [endoplasmic reticulum]. Long-Chain-Fatty-Acid- Coenzyme A Ligase (No4), encoded by ACSL5.
- 10,11-dihydro-12-epi-LTB4 + ATP + CoA → pmet_RE3446X in the peroxisome. Long-Chain-Fatty-Acid- Coenzyme A Ligase (arm), encoded by ACSL4 or ACSL3 or ACSL1 or ACSL5.
- 0.0095785 prot_O60488 [extracellular] + pmet_RE3446X [peroxisome] → 10,11-dihydro-LTB4-CoA [peroxisome] + AMP [peroxisome] + PPi [peroxisome]. Long-Chain-Fatty-Acid- Coenzyme A Ligase (No1), encoded by ACSL4.
- 10,11-dihydro-LTB4-CoA + AMP + PPi → pmet_RE3446X_REV in the peroxisome. Long-Chain-Fatty-Acid- Coenzyme A Ligase (reversible) (arm), encoded by ACSL4 or ACSL3 or ACSL1 or ACSL5.
- 0.00023148 prot_O60488 [extracellular] + pmet_RE3446X_REV [peroxisome] → 10,11-dihydro-12-epi-LTB4 [peroxisome] + ATP [peroxisome] + CoA [peroxisome]. Long-Chain-Fatty-Acid- Coenzyme A Ligase (reversible) (No1), encoded by ACSL4.
- 0.00023148 prot_O95573 [extracellular] + pmet_RE3446X_REV [peroxisome] → 10,11-dihydro-12-epi-LTB4 [peroxisome] + ATP [peroxisome] + CoA [peroxisome]. Long-Chain-Fatty-Acid- Coenzyme A Ligase (reversible) (No2), encoded by ACSL3.
- 0.00023148 prot_P33121 [extracellular] + pmet_RE3446X_REV [peroxisome] → 10,11-dihydro-12-epi-LTB4 [peroxisome] + ATP [peroxisome] + CoA [peroxisome]. Long-Chain-Fatty-Acid- Coenzyme A Ligase (reversible) (No3), encoded by ACSL1.
- 0.00023148 prot_Q9ULC5 [extracellular] + pmet_RE3446X_REV [peroxisome] → 10,11-dihydro-12-epi-LTB4 [peroxisome] + ATP [peroxisome] + CoA [peroxisome]. Long-Chain-Fatty-Acid- Coenzyme A Ligase (reversible) (No4), encoded by ACSL5.
- 0.0095785 prot_O95573 [extracellular] + pmet_RE3446X [peroxisome] → 10,11-dihydro-LTB4-CoA [peroxisome] + AMP [peroxisome] + PPi [peroxisome]. Long-Chain-Fatty-Acid- Coenzyme A Ligase (No2), encoded by ACSL3.
- 0.0095785 prot_P33121 [extracellular] + pmet_RE3446X [peroxisome] → 10,11-dihydro-LTB4-CoA [peroxisome] + AMP [peroxisome] + PPi [peroxisome]. Long-Chain-Fatty-Acid- Coenzyme A Ligase (No3), encoded by ACSL1.
- 0.0095785 prot_Q9ULC5 [extracellular] + pmet_RE3446X [peroxisome] → 10,11-dihydro-LTB4-CoA [peroxisome] + AMP [peroxisome] + PPi [peroxisome]. Long-Chain-Fatty-Acid- Coenzyme A Ligase (No4), encoded by ACSL5.
- NAD+ [cytosol] + prostaglandin F2alpha [cytosol] + 5.9102e-06 prot_P15428 [extracellular] → H+ [cytosol] + NADH [cytosol] + 15-Keto-Prostaglandin F2A [cytosol]. Formation of 15-Keto-Prostaglandin F2A (No1), encoded by HPGD.
- H+ [cytosol] + NADH [cytosol] + 15-Keto-Prostaglandin F2A [cytosol] + 5.5556e-06 prot_P15428 [extracellular] → NAD+ [cytosol] + prostaglandin F2alpha [cytosol]. Formation of 15-Keto-Prostaglandin F2A (reversible) (No1), encoded by HPGD.